KBase model GCF_000185885.1: beta-Alanine metabolism
Organism: Staphylococcus pseudintermedius HKU10-03
4 reactions and 4 genes.
The model file names no subsystems; reactions are grouped by the subsystem or pathway that their identifiers have in BiGG, VMH, KEGG or MetaCyc, so a group may be only a fragment of its pathway.

1. L-aspartate 1-carboxy-lyase (beta-alanine-forming) (rxn00346_c0), EC 4.1.1.11, 4.1.1.15
   L-Aspartate + H+ → CO2 + beta-Alanine  (cytosol)
   Genes: SPSINT_RS00480

2. 3-aminopropanal:NAD+ oxidoreductase (rxn00653_c0), EC 1.2.1.-, 1.2.1.19, 1.2.1.3
   NADH + 2 H+ + beta-Alanine ⇌ H2O + NAD + 3-Aminopropanal  (cytosol)
   Genes: SPSINT_RS09135 and SPSINT_RS08565

3. primary-amine oxidase (rxn02250_c0), EC 1.4.3.21, 1.4.3.22, 1.4.3.6
   NH3 + H2O2 + 3-Aminopropanal → H2O + O2 + 1,3-Propanediamine  (cytosol)

4. (R)-Pantoate:beta-alanine ligase (AMP-forming) (rxn01791_c0), EC 6.3.2.1
   ATP + beta-Alanine + Pantoate → PPi + AMP + 2 H+ + PAN  (cytosol)
   Genes: SPSINT_RS00475